AGORA2 Streptococcus mutans TCI 177: Pyruvate metabolism
Organism: Streptococcus mutans TCI 177
17 reactions and 28 genes.

1. acetate kinase (ACKr), EC 2.7.2.1
   Acetate + ATP <-> Acetyl phosphate + ADP  (cytosol)
   Genes: I6L88_RS00060 or K9C_RS0105840 or K9C_RS0108760
   MetaNetX MNXR390

2. phosphotransacetylase (PTAr), EC 2.3.1.8
   Acetyl-CoA + phosphate <-> Acetyl phosphate + CoA  (cytosol)
   Genes: WP_002265025.1 or K9C_RS0104685
   MetaNetX MNXR4502

3. acetoin dehydrogenase (ACTD), EC 1.1.1.5
   (R)-Acetoin + NAD+ -> Diacetyl + H+ + NADH  (cytosol)
   Genes: K9C_RS0105945
   MetaNetX MNXR15024

4. (R)-Acetoin racemase (ACTNR)
   (R)-Acetoin <-> (S)-Acetoin  (cytosol)
   Genes: WP_002270334.1 or K9C_RS0101545

5. alcohol dehydrogenase (glycerol) (ALCD19), EC 1.1.1.1
   D-Glyceraldehyde + H+ + NADH <-> Glycerol + NAD+  (cytosol)
   Genes: K9C_RS0108325 or K9C_RS0100590
   MetaNetX MNXR68334

6. S lactate acetaldehyde lyase formate forming (LACL)
   L-lactate -> Acetaldehyde + Formate  (cytosol)
   Genes: K9C_RS0105055

7. acetaldehyde dehydrogenase (acetylating) (ACALD), EC 1.2.1.10
   Acetaldehyde + CoA + NAD+ <-> Acetyl-CoA + H+ + NADH  (cytosol)
   Genes: K9C_RS0100590
   MetaNetX MNXR353

8. Acetyl-CoA:carbon-dioxide ligase (ADP-forming) (ACCOACL), EC 6.4.1.2
   Acetyl-CoA + Carboxybiotin-carboxyl-carrier protein -> Holocarboxylase (biotin covalent bound to Lys residue of apoC) + Malonyl-CoA  (cytosol)
   Genes: K9C_RS0107760 and K9C_RS0107755
   MetaNetX MNXR48676

9. L-Lactate dehydrogenase, irreversible (L_LACD)
   2 Ferricytochrome c + L-lactate -> 2 Ferrocytochrome C + 2 H+ + Pyruvate  (cytosol)
   Genes: K9C_RS0105015 or I6L88_RS03870

10. 2-aceto-2-hydroxybutanoate synthase (ACHBS), EC 2.2.1.6
   2-Oxobutanoate + H+ + Pyruvate -> (S)-2-Aceto-2-hydroxybutanoate + CO2  (cytosol)
   Genes: WP_019804322.1 or I6L88_RS07820
   MetaNetX MNXR76182

11. pyruvate formate lyase (PFL), EC 2.3.1.54
   CoA + Pyruvate -> Acetyl-CoA + Formate  (cytosol)
   Genes: (K9C_RS0102170 or K9C_RS0101765) or (K9C_RS0107565 or K9C_RS0102160)
   MetaNetX MNXR4175

12. L-Lactate dehydrogenase (ubiquinone) (L_LACD2), EC 1.1.2.3
   L-lactate + Ubiquinone-8 -> Pyruvate + Ubiquinol-8  (cytosol)
   Genes: I6L88_RS03870 or K9C_RS0105015
   MetaNetX MNXR55668

13. L-Lactate dehydrogenase (menaquinone) (L_LACD3), EC 1.1.2.3
   L-lactate + Menaquinone 8 -> Menaquinol 8 + Pyruvate  (cytosol)
   Genes: K9C_RS0105015 or I6L88_RS03870
   MetaNetX MNXR69304

14. phosphoenolpyruvate carboxylase, reversible (PPCr), EC 4.1.1.31
   H+ + Oxaloacetate + phosphate <-> CO2 + H2O + Phosphoenolpyruvate  (cytosol)
   Genes: K9C_RS0103170 or WP_002274006.1
   MetaNetX MNXR4381

15. Pyrophosphate:acetate phosphotransferase (PPIACPT)
   Acetate + Diphosphate -> Acetyl phosphate + phosphate  (cytosol)
   Genes: K9C_RS0101130 or arcC
   MetaNetX MNXR8294

16. Hydroxyacylglutathione Hydrolase (GLYOX), EC 3.1.2.6
   H2O + (R)-S-lactoylglutathionate(1-) -> Reduced glutathione + H+ + D-lactate  (cytosol)
   Genes: K9C_RS0105950
   Rhea 25248; KEGG R01736; MetaNetX MNXR100353

17. Lactoylglutathione Lyase (LGTHL), EC 4.4.1.5
   Reduced glutathione + methylglyoxal -> (R)-S-lactoylglutathionate(1-)  (cytosol)
   Genes: K9C_RS0107145 or WP_002264964.1
   Rhea 19072; KEGG R02530; MetaNetX MNXR100355